Cardiolipin Biosynthesis CL(i-13:0/19:0/23:0/23:0) (PW333790)

Organism: Mus musculus
Category: Metabolic
Propagated by homology from PW247341

Summary
Cardiolipin (CL) is an important component of the inner mitochondrial membrane where it constitutes about 20% of the total lipid composition. It is essential for the optimal function of numerous enzymes that are involved in mitochondrial energy metabolism (Wikipedia). Cardiolipin biosynthesis occurs mainly in the mitochondria, but there also exists an alternative synthesis route for CDP-diacylglycerol that takes place in the endoplasmic reticulum. This second route may supplement this pathway. All membrane-localized enzymes are coloured dark green in the image. First, dihydroxyacetone phosphate (or glycerone phosphate) from glycolysis is used by the cytosolic enzyme glycerol-3-phosphate dehydrogenase [NAD(+)] to synthesize sn-glycerol 3-phosphate. Second, the mitochondrial outer membrane enzyme glycerol-3-phosphate acyltransferase esterifies an acyl-group to the sn-1 position of sn-glycerol 3-phosphate to form 1-acyl-sn-glycerol 3-phosphate (lysophosphatidic acid or LPA). Third, the enzyme 1-acyl-sn-glycerol-3-phosphate acyltransferase converts LPA into phosphatidic acid (PA or 1,2-diacyl-sn-glycerol 3-phosphate) by esterifying an acyl-group to the sn-2 position of the glycerol backbone. PA is then transferred to the inner mitochondrial membrane to continue cardiolipin synthesis. Fourth, magnesium-dependent phosphatidate cytidylyltransferase catalyzes the conversion of PA into CDP-diacylglycerol. Fifth, CDP-diacylglycerol--glycerol-3-phosphate 3-phosphatidyltransferase synthesizes phosphatidylglycerophosphate (PGP). Sixth, phosphatidylglycerophosphatase and protein-tyrosine phosphatase dephosphorylates PGP to form phosphatidylglycerol (PG). Last, cardiolipin synthase catalyzes the synthesis of cardiolipin by transferring a phosphatidyl group from a second CDP-diacylglycerol to PG. It requires a divalent metal cation cofactor.

Reactions among these elements
1. Dihydroxyacetone phosphate + NADH => Glycerol 3-phosphate + NAD; enzyme: Glycerol-3-phosphate dehydrogenase [NAD(+)], cytoplasmic (Gpd1)
2. Isotridecanoyl-CoA + Glycerol 3-phosphate => Coenzyme A + LysoPA(i-13:0/0:0); enzyme: Glycerol-3-phosphate acyltransferase

Proteins
Glycerol-3-phosphate dehydrogenase [NAD(+)], cytoplasmic (Gpd1, P13707); Glycerol-3-phosphate dehydrogenase [NAD(+)], cytoplasmic (Gpd1, Q5DTS5); 1-Acyl-sn-glycerol-3-phosphate acyltransferase epsilon (Agpat5, Q9D1E8); 1-acyl-sn-glycerol-3-phosphate acyltransferase epsilon (Agpat5, Q8CGN6); Phosphatidate cytidylyltransferase 2 (Cds2, Q99L43); Phosphatidate cytidylyltransferase 2 (Cds2, Q6NSU1); CDP-diacylglycerol--glycerol-3-phosphate 3-phosphatidyltransferase, mitochondrial (Pgs1, Q8BHF7); CDP-diacylglycerol--glycerol-3-phosphate 3-phosphatidyltransferase, mitochondrial (Pgs1, Q8R4R7); Phosphatidylglycerophosphatase and protein-tyrosine phosphatase 1 (Ptpmt1, Q66GT5); Phosphatidylglycerophosphatase and protein-tyrosine phosphatase 1 (Ptpmt1, Q9D622); Glycerol-3-phosphate acyltransferase; Cardiolipin synthase

Genes in the diagram
Gpam, Crls1

Metabolites
Coenzyme A; Cytidine monophosphate; Cytidine triphosphate; Dihydroxyacetone phosphate; Glycerol 3-phosphate; Hydrogen Ion; Isotridecanoyl-CoA; LysoPA(i-13:0/0:0); NAD; NADH; Nonadecanoyl-CoA; PG(16:0/16:0); Phosphate; Pyrophosphate; Water